Exchange and demand reactions in Psychrobacter sp.
Subsystem of Psychrobacter_sp__S7_bc06__testmultiplegenomes_RAST_fbamodel_SEED_model (TheMEMOLab/SalmonMicrobialGenomeAtlas_SMGA), a genome-scale metabolic model of Psychrobacter sp.. It holds 93 reactions.

Boundary reactions, extracellular_0, both ways: H+; Nitrite; Ornithine; L-methionine R-oxide; Pb; PPi; L-Proline; Na+; Cd2+; Cbl; L-Glutamate; Urea; Ca2+; Cu2+; Cys-Gly; (R)-3-Hydroxybutanoate; NH3; Ni2+; Nicotinamide ribonucleotide; Phosphate; L-Methionine; Zn2+; L-Histidine; Spermidine; Carnitine; D-Methionine; L-Aspartate; L-Alanine; Gly-Cys; L-Lysine; Putrescine; Vitamin B12r; Heme; D-Alanine; Mg; L-Malate; L-Lactate; K+; Sulfate; fe3; BET; Co2+; L-Methionine S-oxide; 2-Oxoglutarate; Hg2+; Nitrate; H2S2O3; Cyanate; O2; Vitamin B12; Choline; Uracil; Methanol; Thymine; L-Cystine; Ciliatine; Calomide; Ala-Ala; Arsenite; Enterobactin; Fe-enterochlin; CO2; Methane; H2; H2O; L-Leucine; L-Phenylalanine; Riboflavin; Thiamin; Pyridoxal; Folate; L-Asparagine; BIOT; L-Arginine; S-Adenosyl-L-methionine; L-Cysteine; L-Valine; L-Glutamine; L-Isoleucine; Niacin; L-Tyrosine; Glycine; L-Tryptophan; L-Threonine; PAN; L-Serine; D-Glucose; Mn2+; Cl-; 1,2-Diacyl-sn-glycerol dioctadecanoyl; Myristic acid.

Boundary reactions, cytosol_0, both ways: S-Adenosyl-4-methylthio-2-oxobutanoate; Biomass.